One subsystem of SRR9220353.asm1 (Gibbons-Lab/2021_microbiome_course_data), a genome-scale metabolic model of an organism or community that the file does not name: 3 reactions and 3 genes.
The model file names no subsystems; reactions are grouped by the subsystem or pathway that their identifiers have in BiGG, VMH, KEGG or MetaCyc, so a group may be only a fragment of its pathway.

reaction | equation | compartment | EC | gene rule | PMID
Myo-inositol 1-phosphatase | H2O + 1D-myo-Inositol 1-phosphate -> Myo-Inositol + Phosphate | cytosol | - | k141_66_267 | -
UDP-N-acetylglucosamine diphosphorylase | N-Acetyl-D-glucosamine 1-phosphate + UTP + H+ -> Diphosphate + UDP-N-acetyl-D-glucosamine | cytosol | - | k141_42_219 | -
UDP-N-acetylglucosamine 1-carboxyvinyltransferase | Phosphoenolpyruvate + UDP-N-acetyl-D-glucosamine -> Phosphate + UDP-N-acetyl-3-O-(1-carboxyvinyl)-D-glucosamine | cytosol | - | k141_51_81 | -

Genes: k141_66_267, k141_51_81, k141_42_219

Subsystem: Cell Wall/Membrane/Envelope Metabolism